Gut microbiome atlas model msp_0601c: Biotin metabolism
Organism: Anaerofustis stercorihominis (metagenomic species pangenome msp_0601c)
4 reactions.
The model file names no subsystems; reactions are grouped by the subsystem or pathway that their identifiers have in BiGG, VMH, KEGG or MetaCyc, so a group may be only a fragment of its pathway.

1. Biotin:CoA ligase (AMP-forming), EC 6.2.1.11, 6.3.4.9, 6.3.4.10, 6.3.4.11, 6.3.4.15
   PPi + Biotinyl-5-AMP -> ATP + H+ + BIOT  (cytosol)

2. 7,8-Diaminononanoate:carbon-dioxide cyclo-ligase, EC 6.3.3.3
   ATP + CO2 + 7-8-Diaminononanoate -> ADP + Phosphate + 3 H+ + Dethiobiotin  (cytosol)

3. S-Adenosyl-L-methionine:8-amino-7-oxononanoate aminotransferase, EC 2.6.1.62
   7-8-Diaminononanoate + S-Adenosyl-4-methylthio-2-oxobutanoate -> S-Adenosyl-L-methionine + 8-Amino-7-oxononanoate  (cytosol)

4. Biotinyl-5'-AMP:apo-[carboxylase] ligase (AMP-forming), EC 6.3.4.9, 6.3.4.10, 6.3.4.11, 6.3.4.15
   Biotinyl-5-AMP + Apo-[carboxylase] -> AMP + Holo-[carboxylase]  (cytosol)